One subsystem of KBase model GCF_000179395.2, a genome-scale metabolic model of Corynebacterium variabile DSM 44702: 7 reactions and 6 genes.
The model file names no subsystems; reactions are grouped by the subsystem or pathway that their identifiers have in BiGG, VMH, KEGG or MetaCyc, so a group may be only a fragment of its pathway.

1. 2-Methyl-3-oxopropanoate:NAD+ oxidoreductase (CoA-propanoylating), EC 1.2.1.27
   NAD + CoA + 3-Oxo-2-methylpropanoate <=> NADH + CO2 + Propionyl-CoA  (cytosol)
   Genes: CVAR_RS05295
   KEGG R00922

2. propanoyl-CoA:oxaloacetate C-propanoyltransferase (thioester-hydrolysing, 1-carboxyethyl-forming), EC 2.3.3.5, 4.1.3.31
   H2O + Oxaloacetate + Propionyl-CoA => CoA + H+ + 2-Methylcitrate  (cytosol)
   Genes: CVAR_RS02940
   KEGG R00931

3. 2-Hydroxybutane-1,2,3-tricarboxylate hydro-lyase, EC 4.2.1.79
   2-Methylcitrate <=> H2O + cis-2-Methylaconitate  (cytosol)
   Genes: CVAR_RS02950
   KEGG R04424

4. propanoyl-CoA:phosphate propanoyltransferase, EC 2.3.1.-, 2.3.1.222, 2.3.1.8
   Phosphate + Propionyl-CoA <=> CoA + Propionyl phosphate  (cytosol)
   Genes: CVAR_RS02410
   KEGG R00921

5. ATP:propanoate phosphotransferase, EC 2.7.2.1, 2.7.2.15
   ATP + Propionate <=> ADP + Propionyl phosphate  (cytosol)
   Genes: CVAR_RS02415
   KEGG R01353

6. (2S,3R)-3-hydroxybutane-1,2,3-tricarboxylate pyruvate-lyase (succinate-forming), EC 4.1.3.30
   Methylisocitrate <=> Pyruvate + Succinate  (cytosol)
   Genes: CVAR_RS02945
   KEGG R00409

7. propanoyl-CoA:formate C-propanoyltransferase, EC 2.3.1.-, 2.3.1.54
   CoA + 2-Oxobutyrate => Formate + Propionyl-CoA  (cytosol)
   KEGG R06987

Genes: CVAR_RS05295, CVAR_RS02940, CVAR_RS02945, CVAR_RS02410, CVAR_RS02950, CVAR_RS02415

Subsystem: Propanoate metabolism